One subsystem of output (mishakula-group/BioEMMA_article), a genome-scale metabolic model of an organism or community that the file does not name: 8 reactions and 8 genes.

1. ATP:nicotinamide-nucleotide adenylyltransferase, EC 2.7.7.1
   ATP + Nicotinamide ribonucleotide <=> PPi + NAD  (cytosol)
   Genes: BJKHBEAE_02297 or BJKHBEAE_03140

2. L-Aspartic acid:oxygen oxidoreductase (deaminating), EC 1.4.3.16
   H2O + O2 + L-Aspartate => H2O2 + NH3 + Oxaloacetate  (cytosol)
   Genes: BJKHBEAE_01130 or BJKHBEAE_01845 or BJKHBEAE_03643

3. L-aspartate:oxygen oxidoreductase, EC 1.4.3.16
   O2 + L-Aspartate => H+ + H2O2 + Iminoaspartate  (cytosol)
   Genes: BJKHBEAE_01130 or BJKHBEAE_01845 or BJKHBEAE_03643

4. glycerone phosphate:iminosuccinate alkyltransferase (cyclizing), EC 2.5.1.72
   Iminoaspartate + Glycerone-phosphate => 2 H2O + Phosphate + Quinolinate  (cytosol)
   Genes: BJKHBEAE_00653

5. Nicotinate-nucleotide:pyrophosphate phosphoribosyltransferase (carboxylating), EC 2.4.2.19
   H+ + PRPP + Quinolinate => PPi + CO2 + Nicotinate ribonucleotide  (cytosol)
   Genes: BJKHBEAE_01600

6. ATP:nicotinamide-nucleotide adenylyltransferase, EC 2.7.7.1
   ATP + Nicotinate ribonucleotide <=> PPi + Deamido-NAD  (cytosol)
   Genes: BJKHBEAE_02297 or BJKHBEAE_03140

7. deamido-NAD+:ammonia ligase (AMP-forming), EC 6.3.1.5
   NH3 + ATP + Deamido-NAD => PPi + 2 H+ + NAD + AMP  (cytosol)
   Genes: BJKHBEAE_00248

8. L-aspartate : fumarate oxidoreductase (deaminating), EC 1.4.3.16
   L-Aspartate + Fumarate => H+ + Succinate + Iminoaspartate  (cytosol)
   Genes: BJKHBEAE_01130 or BJKHBEAE_01845 or BJKHBEAE_03643

Genes: BJKHBEAE_02297, BJKHBEAE_03140, BJKHBEAE_00248, BJKHBEAE_01130, BJKHBEAE_01845, BJKHBEAE_03643, BJKHBEAE_01600, BJKHBEAE_00653

Subsystem: NAD de novo biosynthesis I (from aspartate)